Transport, mitochondrion in Yarrowia lipolytica
Subsystem of Genome-scale model of Yarrowia lipolytica W29 (yhong075-sketch/iyali26_gem), a genome-scale metabolic model of Yarrowia lipolytica. It holds 118 reactions and 27 genes.

- 3-nonaprenyl-4,5-dihydroxybenzoate [cytoplasm] <-> 3-nonaprenyl-4,5-dihydroxybenzoate [mitochondria]. 3-nonaprenyl-4,5-dihydroxybenzoate transport, no gene assigned.
- ATP [mitochondria] + ADP [cytoplasm] <-> ATP [cytoplasm] + ADP [mitochondria]. ADP/ATP transporter, encoded by YALI1_A10708g [YALI1A10708g] or YALI1_D10535g [YALI1D10535g] or YALI1_F26167g [YALI1F26167g].
- O-acetylcarnitine [cytoplasm] + (R)-carnitine [mitochondria] -> (R)-carnitine [cytoplasm] + O-acetylcarnitine [mitochondria]. carnithine-acetylcarnithine carrier, encoded by YALI1_C03415g [YALI1C03415g].
- CoA [cytoplasm] -> CoA [mitochondria]. coenzyme A transport, encoded by YALI1_F20788g [YALI1F20788g].
- FADH2 [mitochondria] -> FADH2 [cytoplasm]. fadH2 transport, encoded by COBRAProtein766 [YALI1A16988g].
- iron_Fe [cytoplasm] -> iron_Fe [mitochondria]. iron (II) transport, no gene assigned.
- isopentenyl diphosphate [cytoplasm] <-> isopentenyl diphosphate [mitochondria]. isopentenyl diphosphate transport, no gene assigned.
- (S)-lactate [cytoplasm] <-> (S)-lactate [mitochondria]. L-lactate transport, encoded by YALI1_C21946g [YALI1C21946g] or YALI1_C29538g [YALI1C29538g] or YALI1_D25400g [YALI1D25400g] or YALI1_D32568g [YALI1D32568g] or YALI1_B25506g [YALI1B25506g] or COBRAProtein759 [YALI1E39128g].
- NAD [cytoplasm] -> NAD [mitochondria]. NAD transport, encoded by YALI1_E19682g [YALI1E19682g] or YALI1_E19682g [YALI1E19682g].
- NAD [cytoplasm] + dAMP [mitochondria] -> NAD [mitochondria] + dAMP [cytoplasm]. NAD transport, encoded by YALI1_E19682g [YALI1E19682g].
- AMP [mitochondria] + NAD [cytoplasm] -> NAD [mitochondria] + AMP [cytoplasm]. NAD transport, encoded by YALI1_E19682g [YALI1E19682g].
- NAD [cytoplasm] + dGMP [mitochondria] -> NAD [mitochondria] + dGMP [cytoplasm]. NAD transport, encoded by YALI1_E19682g [YALI1E19682g].
- pentaprenyl diphosphate [cytoplasm] <-> pentaprenyl diphosphate [mitochondria]. pentaprenyl diphosphate transport, no gene assigned.
- S-adenosyl-L-methionine [cytoplasm] <-> S-adenosyl-L-methionine [mitochondria] + H+_p+1 [cytoplasm]. S-adenosyl-L-methionine transport, encoded by YALI1_C26544g [YALI1C26544g].
- H+_p+1 [cytoplasm] + L-aspartate [cytoplasm] <-> H+_p+1 [mitochondria] + L-aspartate [mitochondria]. aspartate transport, encoded by YALI1_D34529g [YALI1D34529g].
- L-glutamate [cytoplasm] + L-aspartate [mitochondria] -> L-glutamate [mitochondria] + L-aspartate [cytoplasm]. aspartate-glutamate transporter, encoded by YALI1_D34529g [YALI1D34529g].
- H+_p+1 [cytoplasm] + CTP [cytoplasm] + CMP [mitochondria] -> H+_p+1 [mitochondria] + CMP [cytoplasm] + CTP [mitochondria]. CTP transport, encoded by YALI1_F08225g [YALI1F08225g].
- 2 H+_p+1 [cytoplasm] + CTP [cytoplasm] + CMP [mitochondria] -> 2 H+_p+1 [mitochondria] + CMP [cytoplasm] + CTP [mitochondria]. CTP/CMP antiport, encoded by YALI1_F08225g [YALI1F08225g].
- (R)-lactate [cytoplasm] + H+_p+1 [cytoplasm] -> (R)-lactate [mitochondria] + H+_p+1 [mitochondria]. D-lactate transport, no gene assigned.
- (R)-lactate [cytoplasm] + pyruvate [mitochondria] <-> pyruvate [cytoplasm] + (R)-lactate [mitochondria]. D-lactate/pyruvate antiport, no gene assigned.
- pyruvate [cytoplasm] + H+_p+1 [cytoplasm] -> pyruvate [mitochondria] + H+_p+1 [mitochondria]. pyruvate transport, no gene assigned.
- H+_p+1 [cytoplasm] + GDP [mitochondria] + GTP [cytoplasm] -> H+_p+1 [mitochondria] + GTP [mitochondria] + GDP [cytoplasm]. GTP/GDP translocase (EC 2.7.4.-), encoded by YALI1_C20198g [YALI1C20198g].
- H+_p+1 [cytoplasm] + L-glutamate [cytoplasm] -> H+_p+1 [mitochondria] + L-glutamate [mitochondria]. L-glutamate transport, encoded by YALI1_D34529g [YALI1D34529g].
- H+_p+1 [cytoplasm] + ornithine [mitochondria] -> H+_p+1 [mitochondria] + ornithine [cytoplasm]. ornithine transport, encoded by YALI1_D08734g [YALI1D08734g].
- H+_p+1 [cytoplasm] + oxaloacetate [cytoplasm] -> H+_p+1 [mitochondria] + oxaloacetate [mitochondria]. oxaloacetate transport (EC 5.3.2.2), encoded by COBRAProtein818 [YALI1E04823g].
- H+_p+1 [cytoplasm] + phosphate [cytoplasm] -> H+_p+1 [mitochondria] + phosphate [mitochondria]. phosphate transport (EC 1.14.13.169), encoded by YALI1_C07423g [YALI1C07423g] or YALI1_F19090g [YALI1F19090g].
- H+_p+1 [cytoplasm] + UTP [cytoplasm] + FMN [mitochondria] + UMP [mitochondria] -> H+_p+1 [mitochondria] + UMP [cytoplasm] + FMN [cytoplasm] + UTP [mitochondria]. UTP transport, encoded by YALI1_F08225g [YALI1F08225g].
- 2 H+_p+1 [cytoplasm] + UTP [cytoplasm] + UMP [mitochondria] -> 2 H+_p+1 [mitochondria] + UMP [cytoplasm] + UTP [mitochondria]. UTP/UMP antiport, encoded by YALI1_F08225g [YALI1F08225g].
- 4-aminobutanal [cytoplasm] + H+_p+1 [cytoplasm] <-> 4-aminobutanal [mitochondria]. 4-aminobutanal transport, no gene assigned.
- H+_p+1 [cytoplasm] + L-arginine [cytoplasm] -> H+_p+1 [mitochondria] + L-arginine [mitochondria]. arginine transport, no gene assigned.
- H+_p+1 [cytoplasm] -> H+_p+1 [mitochondria]. proton leak, no gene assigned.
- 2-methylpropanoyl-CoA [mitochondria] <-> 2-Methylpropanoyl-CoA [cytoplasm] + 4 H+_p+1 [cytoplasm]. 2-Methylpropanoyl-CoA transport, no gene assigned.
- Decanoyl-CoA [cytoplasm] + 4 H+_p+1 [cytoplasm] <-> decanoyl-CoA [mitochondrial membrane]. Decanoyl-CoA transport, no gene assigned.
- Decanoyl CoA n [cytoplasm] <-> decanoyl-CoA [mitochondrial membrane]. Decanoyl_CoA__n_C100CoA Transport, no gene assigned.
- phosphate [mitochondria] + succinate [cytoplasm] -> phosphate [cytoplasm] + succinate [mitochondria]. succinate transport, encoded by YALI1_B04831g [YALI1B04831g].
- fumarate [mitochondria] + succinate [cytoplasm] -> fumarate [cytoplasm] + succinate [mitochondria]. succinate-fumarate transport, encoded by YALI1_E41148g [YALI1E41148g].
- TDP [cytoplasm] -> TDP [mitochondria]. thiamine diphosphate transport, encoded by COBRAProtein868 [YALI1F26924g].
- 7-phospho-2-dehydro-3-deoxy-D-arabino-heptonic acid [cytoplasm] <-> 7-phospho-2-dehydro-3-deoxy-D-arabino-heptonic acid [mitochondria]. 2-dehydro-3-deoxy-D-arabino-heptonate7-phohsphate transport, no gene assigned.
- 2-dehydropantoate [cytoplasm] <-> 2-dehydropantoate [mitochondria]. 2-dehydropantoate transport, no gene assigned.
- 2-isopropylmalate [cytoplasm] <-> 2-isopropylmalate [mitochondria]. 2-isopropylmalate transport, no gene assigned.
- 2-oxobutanoate [cytoplasm] <-> 2-oxobutanoate [mitochondria]. 2-oxobutanoate transporter, no gene assigned.
- (2S)-2-isopropyl-3-oxosuccinate [cytoplasm] <-> (2S)-2-isopropyl-3-oxosuccinate [mitochondria]. 3-carboxy-4-methyl-2-oxopentanoate transport, no gene assigned.
- (S)-3-methyl-2-oxopentanoate [cytoplasm] <-> (S)-3-methyl-2-oxopentanoate [mitochondria]. 3-methyl-2-oxopentanoate transport, no gene assigned.
- nonaprenyl 4-hydroxybenzoate [cytoplasm] <-> nonaprenyl 4-hydroxybenzoate [mitochondria]. nonaprenyl 4-hydroxybenzoate transport, no gene assigned.
- 4-aminobenzoate [cytoplasm] <-> 4-aminobenzoate [mitochondria]. 4-aminobenzoate transport, no gene assigned.
- gamma-aminobutyrate [cytoplasm] <-> gamma-aminobutyrate [mitochondria]. 4-aminobutyrate transport, no gene assigned.
- 4-hydroxy-2-oxoglutarate [cytoplasm] <-> 4-hydroxy-2-oxoglutarate [mitochondria]. 4-hydroxy-2-oxoglutarate transport, no gene assigned.
- 4-hydroxybenzoate [cytoplasm] <-> 4-hydroxybenzoate [mitochondria]. 4-hydroxybenzoate transport, no gene assigned.
- 5-aminolevulinate [cytoplasm] <-> 5-aminolevulinate [mitochondria]. 5-aminolevulinate transport, no gene assigned.
- acetaldehyde [mitochondria] <-> acetaldehyde [cytoplasm]. acetaldehyde transport, no gene assigned.
- adenine [cytoplasm] <-> adenine [mitochondria]. adenine transport, no gene assigned.
- adenosine 3',5'-bismonophosphate [cytoplasm] <-> adenosine 3',5'-bismonophosphate [mitochondria]. adenosine 3',5'-bisphosphate transport, no gene assigned.
- L-asparagine [cytoplasm] -> L-asparagine [mitochondria]. asparagine transport, no gene assigned.
- CO2 [cytoplasm] <-> CO2 [mitochondria]. CO2 transport, no gene assigned.
- D-erythrose 4-phosphate [cytoplasm] <-> D-erythrose 4-phosphate [mitochondria]. D-erythrose 4-phosphate transport, no gene assigned.
- 7,8-dihydroneopterin [cytoplasm] <-> 7,8-dihydroneopterin [mitochondria]. dhnpt transport, no gene assigned.
- dihydrofolic acid [cytoplasm] <-> dihydrofolic acid [mitochondria]. dihydrofolate transport, no gene assigned.
- 7,8-dihydropteroate [cytoplasm] <-> 7,8-dihydropteroate [mitochondria]. dihydropteroate transport, no gene assigned.
- dihydroxyacetone phosphate [mitochondria] <-> dihydroxyacetone phosphate [cytoplasm]. dihydroxyacetone phosphate transport, no gene assigned.
- ethanol [cytoplasm] <-> ethanol [mitochondria]. ethanol transport, mitochondrial, no gene assigned.
- farnesyl diphosphate [cytoplasm] <-> farnesyl diphosphate [mitochondria]. farnesyl diphosphate transport, no gene assigned.
- formate [mitochondria] -> formate [cytoplasm]. formate transport, no gene assigned.
- glycerol 3-phosphate [cytoplasm] <-> glycerol 3-phosphate [mitochondria]. glycerol-3-phosphate shuttle, no gene assigned.
- L-glycine [cytoplasm] -> L-glycine [mitochondria]. glycine transport, no gene assigned.
- glycolaldehyde [cytoplasm] <-> glycolaldehyde [mitochondria]. glycoaldehyde transport, no gene assigned.
- guanine [cytoplasm] <-> guanine [mitochondria]. guanine transport, no gene assigned.
- guanosine [cytoplasm] -> guanosine [mitochondria]. guanosine transport, no gene assigned.
- L-histidine [cytoplasm] -> L-histidine [mitochondria]. L-histidine transport, mitochondrial, no gene assigned.
- 3-hydroxy-3-methylglutaryl-CoA [cytoplasm] <-> 3-hydroxy-3-methylglutaryl-CoA [mitochondria]. hydroxymethylglutaryl-CoA transport, no gene assigned.
- indole-3-acetate [cytoplasm] <-> indole-3-acetate [mitochondria]. indole-3-acetate transport, no gene assigned.
- isoamylol [cytoplasm] <-> isoamylol [mitochondria]. isoamyl alcohol transport, no gene assigned.
- L-alanine [mitochondria] -> L-alanine [cytoplasm]. L-alanine transport, no gene assigned.
- (R)-carnitine [mitochondria] -> (R)-carnitine [cytoplasm]. L-carnitine transport, no gene assigned.
- erythro-4-hydroxy-L-glutamic acid [cytoplasm] <-> erythro-4-hydroxy-L-glutamic acid [mitochondria]. L-erythro-4-hydroxyglutamate transport, no gene assigned.
- L-isoleucine [mitochondria] -> L-isoleucine [cytoplasm]. L-isoleucine transport, no gene assigned.
- L-proline [cytoplasm] <-> L-proline [mitochondria]. L-proline transport, no gene assigned.
- L-lysine [cytoplasm] -> L-lysine [mitochondria]. lysine transport, no gene assigned.
- L-methionine [mitochondria] -> L-methionine [cytoplasm]. methionine transport, no gene assigned.
- ammonium [cytoplasm] <-> ammonium [mitochondria]. NH3 transport, no gene assigned.
- O-acetylcarnitine [cytoplasm] -> O-acetylcarnitine [mitochondria]. O-acetylcarnintine transport into mitochondria, no gene assigned.
- oxygen [cytoplasm] <-> oxygen [mitochondria]. O2 transport, no gene assigned.
- pantetheine 4'-phosphate [cytoplasm] <-> pantetheine 4'-phosphate [mitochondria]. panthetheine 4'-phosphate transport, no gene assigned.
- L-phenylalanine [cytoplasm] -> L-phenylalanine [mitochondria]. phenylalanine transport, no gene assigned.
- protoporphyrinogen [cytoplasm] <-> protoporphyrinogen [mitochondria]. protoporphyrinogen IX transport, no gene assigned.
- PRPP [cytoplasm] <-> PRPP [mitochondria]. PRPP transport, no gene assigned.
- diphosphate [cytoplasm] <-> diphosphate [mitochondria]. pyrophosphate transport, no gene assigned.
- quinolinate [cytoplasm] <-> quinolinate [mitochondria]. quinolinate transport, no gene assigned.
- riboflavin [cytoplasm] -> riboflavin [mitochondria]. riboflavin transport, no gene assigned.
- S-adenosyl-L-homocysteine [cytoplasm] <-> S-adenosyl-L-homocysteine [mitochondria]. S-adenosyl-L-homocysteine transport, no gene assigned.
- L-serine [cytoplasm] -> L-serine [mitochondria]. serine transport, no gene assigned.
- L-threonine [cytoplasm] -> L-threonine [mitochondria]. threonine transport, no gene assigned.
- L-tryptophan [cytoplasm] -> L-tryptophan [mitochondria]. tryptophan transport, no gene assigned.
- L-tyrosine [cytoplasm] -> L-tyrosine [mitochondria]. tyrosine transport, no gene assigned.
- L-valine [cytoplasm] <-> L-valine [mitochondria]. valine transport, no gene assigned.
- H2O [cytoplasm] <-> H2O [mitochondria]. water diffusion, no gene assigned.
- heme a [mitochondria] <-> heme a [cytoplasm]. heme a transport, no gene assigned.
- acetoacetate [cytoplasm] <-> acetoacetate [mitochondria]. Acetoacetate transport, no gene assigned.
- propionyl-CoA [cytoplasm] <-> propionyl-CoA [mitochondria]. Propanoate:CoA transport, no gene assigned.
- propionyl-CoA [mitochondria] <-> Propanoyl-CoA [cytoplasm]. Propanoyl-CoA transport, no gene assigned.
- Octanoyl [cytoplasm] <-> octanoyl-ACP [mitochondria]. fatty acyl ACP mitochondrial transport, no gene assigned.
- Decanoyl [cytoplasm] <-> Decanoyl [mitochondria]. fatty acyl ACP mitochondrial transport, no gene assigned.
- Dodecanoyl [cytoplasm] <-> Dodecanoyl [mitochondria]. fatty acyl ACP mitochondrial transport, no gene assigned.
- Myristoyl [cytoplasm] <-> Myristoyl [mitochondria]. fatty acyl ACP mitochondrial transport, no gene assigned.
- cis tetradec 7 enoyl acyl carrier protein n [cytoplasm] <-> cis tetradec 7 enoyl acyl carrier protein n [mitochondria]. fatty acyl ACP mitochondrial transport, no gene assigned.
- Palmitoyl [cytoplasm] <-> Palmitoyl [mitochondria]. fatty acyl ACP mitochondrial transport, no gene assigned.
- cis hexadec 9 enoyl acyl carrier protein n [cytoplasm] <-> cis hexadec 9 enoyl acyl carrier protein n [mitochondria]. fatty acyl ACP mitochondrial transport, no gene assigned.
- Octadecanoyl [cytoplasm] <-> Octadecanoyl [mitochondria]. fatty acyl ACP mitochondrial transport, no gene assigned.
- cis octadec 11 enoyl acyl carrier protein [cytoplasm] <-> cis octadec 11 enoyl acyl carrier protein [mitochondria]. fatty acyl ACP mitochondrial transport, no gene assigned.
- Octadecynoyl [cytoplasm] <-> Octadecynoyl [mitochondria]. fatty acyl ACP mitochondrial transport, no gene assigned.
- Octanoyl CoA n [cytoplasm] <-> octanoyl-CoA [mitochondrial membrane]. Octanoyl_CoA__n_C80CoA Transport, no gene assigned.
- L-leucine [cytoplasm] <-> L-leucine [mitochondria]. Leucine transport, no gene assigned.
- (S)-malate [cytoplasm] + 2-oxoadipic acid [mitochondria] <-> 2-oxoadipic acid [cytoplasm] + (S)-malate [mitochondria]. 2-oxoadipate and 2-oxoglutarate transport, encoded by YALI1_D03221g [YALI1D03221g].
- citrate [cytoplasm] + (S)-malate [mitochondria] <-> citrate [mitochondria] + (S)-malate [cytoplasm]. citrate transport, encoded by YALI1_F33754g [YALI1F33754g].
- 2-oxoglutarate [cytoplasm] + citrate [mitochondria] <-> 2-oxoglutarate [mitochondria] + citrate [cytoplasm]. AKG transporter, mitochonrial, encoded by YALI1_B14382g [YALI1B14382g].
- 2-oxoglutarate [mitochondria] + (S)-malate [cytoplasm] -> 2-oxoglutarate [cytoplasm] + (S)-malate [mitochondria]. oxoglutarate/malate exchange, encoded by YALI1_D03221g [YALI1D03221g].
- phosphoenolpyruvate [mitochondria] + citrate [cytoplasm] <-> phosphoenolpyruvate [cytoplasm] + citrate [mitochondria]. citrate transport, encoded by YALI1_F33754g [YALI1F33754g].
- isocitrate [mitochondria] + citrate [cytoplasm] <-> citrate [mitochondria] + isocitrate [cytoplasm]. citrate transport, encoded by YALI1_F33754g [YALI1F33754g].
- phosphate [mitochondria] + (S)-malate [cytoplasm] -> phosphate [cytoplasm] + (S)-malate [mitochondria]. malate transport, encoded by YALI1_B04831g [YALI1B04831g].

Genes: YALI1_D03221g, YALI1_A10708g, YALI1_D10535g, YALI1_F26167g, YALI1_B14382g, YALI1_D34529g, YALI1_C03415g, YALI1_F33754g, YALI1_F20788g, YALI1_F08225g, COBRAProtein766, YALI1_C20198g, YALI1_C21946g, YALI1_C29538g, YALI1_D25400g, YALI1_D32568g, YALI1_B25506g, COBRAProtein759, YALI1_B04831g, YALI1_E19682g, YALI1_D08734g, COBRAProtein818, YALI1_C07423g, YALI1_F19090g, YALI1_C26544g, YALI1_E41148g, COBRAProtein868